A KEGG organism pathway
Organism: Francisella tularensis subsp. tularensis SCHU S4 NR-28534 (Prokaryotes > Bacteria > other Gammaproteobacteria > Francisella)
Derived from the reference map by orthology, which does not show that the pathway is active here.

Reactions
5-Oxopentanoate <=> Glutarate. 5-Oxopentanoate + NAD+ + H2O <=> Glutarate + NADH + H+ (R02401, EC 1.2.1.20). Catalysed by succinate-semialdehyde dehydrogenase / glutarate-semialdehyde dehydrogenase: RO31_2086.
L-2-Aminoadipate 6-semialdehyde <=> L-2-Aminoadipate (R13037). Catalysed by L-aminoadipate-semialdehyde dehydrogenase: RO31_0629.
[Dihydrolipoyllysine-residue succinyltransferase] S-glutaryldihydrolipoyllysine => Glutaryl-CoA. Glutaryl-CoA + Enzyme N6-(dihydrolipoyl)lysine <=> CoA + [Dihydrolipoyllysine-residue succinyltransferase] S-glutaryldihydrolipoyllysine (R02571, EC 2.3.1.61). Catalysed by 2-oxoglutarate dehydrogenase E2 component (dihydrolipoamide succinyltransferase): sucB (RO31_0082).
Enzyme N6-(dihydrolipoyl)lysine => Enzyme N6-(lipoyl)lysine. Enzyme N6-(dihydrolipoyl)lysine + NAD+ <=> Enzyme N6-(lipoyl)lysine + NADH + H+ (R07618, EC 1.8.1.4). Catalysed by dihydrolipoyl dehydrogenase: lpdA (RO31_1741).
L-Lysine => Cadaverine. L-Lysine <=> Cadaverine + CO2 (R00462, EC 4.1.1.18). Catalysed by lysine decarboxylase: cadA (RO31_0456).

Name of this pathway: Lysine degradation - Francisella tularensis subsp. tularensis SCHU S4 NR-28534
KEGG pathway ftq00310
Class: Metabolism > Amino acid metabolism
